bin24.fa_assembly.RAST.mdl (vicru93/Community-scale-metabolic-modelling-in-AD), a genome-scale metabolic model of an organism or community that the file does not name: subsystems with one or two reactions
The model file names no subsystems; reactions are grouped by the subsystem or pathway that their identifiers have in BiGG, VMH, KEGG or MetaCyc, so a group may be only a fragment of its pathway.

Amino Acid Metabolism
- H2O + gly-asp-L <-> Glycine + L-Aspartate in the cytosol. aminopeptidase (EC 3.4.13.18), encoded by bin24.fa_assembly.RAST.CDS.1800 and bin24.fa_assembly.RAST.CDS.1800_mRNA.
- H2O + gly-glu-L <-> L-Glutamate + Glycine in the cytosol. methionyl aminopeptidase, encoded by bin24.fa_assembly.RAST.CDS.1800 and bin24.fa_assembly.RAST.CDS.1800_mRNA.

glycerol-3-phosphate to cytochrome bo oxidase electron transfer
- Glycerol-3-phosphate + Ubiquinone-8 -> Glycerone-phosphate + Ubiquinol-8 in the cytosol. sn-glycerol 3-phosphate:ubiquinone-8 oxidoreductase (EC 1.1.99.5, 1.1.5.3), encoded by bin24.fa_assembly.RAST.CDS.1031 and bin24.fa_assembly.RAST.CDS.1031_mRNA.
- Glycerol-3-phosphate + 2-Demethylmenaquinone 8 -> Glycerone-phosphate + 2-Demethylmenaquinol 8 in the cytosol. anaerobic glycerol-3-phosphate dehydrogenase (EC 1.1.99.5, 1.1.5.3), encoded by bin24.fa_assembly.RAST.CDS.1031 and bin24.fa_assembly.RAST.CDS.1031_mRNA.

Tyrosine metabolism
- 2,4-Dihydroxyhept-2-enedioate -> Pyruvate + 4-Oxobutanoate in the cytosol. rxn01203 (EC 4.1.2.-), encoded by bin24.fa_assembly.RAST.CDS.838_mRNA and bin24.fa_assembly.RAST.CDS.838.
- H+ + Fumarate + Acetoacetate <-> H2O + Fumarylacetoacetate in the cytosol. 4-fumarylacetoacetate fumarylhydrolase (EC 3.7.1.2), encoded by bin24.fa_assembly.RAST.CDS.1024_mRNA and bin24.fa_assembly.RAST.CDS.1720 and bin24.fa_assembly.RAST.CDS.1024 and bin24.fa_assembly.RAST.CDS.1720_mRNA.

Lipid A-core biosynthesis (E. coli K-12)
- 3 H+ + kdo2-lipid a + ADP-L-glycero-D-manno-heptose <-> ADP + heptosyl-kdo2-lipidA in the cytosol. heptosyltransferase I (LPS core synthesis) (EC 2.4.-.-), encoded by bin24.fa_assembly.RAST.CDS.727 and bin24.fa_assembly.RAST.CDS.727_mRNA.

Cysteine Metabolism
- H2S2O3 + O-Acetyl-L-serine + trdrd -> Acetate + H+ + Sulfite + L-Cysteine + trdox in the cytosol. O3-acetyl-L-serine:thiosulfate 2-amino-2-carboxyethyltransferase (reducing, L-cysteine-forming) (EC 2.5.1.49, 2.5.1.47), encoded by bin24.fa_assembly.RAST.CDS.2661_mRNA and bin24.fa_assembly.RAST.CDS.2415_mRNA and bin24.fa_assembly.RAST.CDS.2415 and bin24.fa_assembly.RAST.CDS.2661.
- H2O + Adenosine 3-5-bisphosphate -> Phosphate + AMP in the cytosol. Adenosine 3',5'-bisphosphate 3'-phosphohydrolase (EC 3.1.3.7), encoded by bin24.fa_assembly.RAST.CDS.2224 and bin24.fa_assembly.RAST.CDS.2224_mRNA.

Taurine and hypotaurine metabolism
- ATP + Acetate <-> ADP + Acetylphosphate in the cytosol. ATP:acetate phosphotransferase (EC 2.7.2.15, 2.7.2.1), encoded by bin24.fa_assembly.RAST.CDS.1075_mRNA and bin24.fa_assembly.RAST.CDS.2516_mRNA and bin24.fa_assembly.RAST.CDS.1075 and bin24.fa_assembly.RAST.CDS.2563 and bin24.fa_assembly.RAST.CDS.2516 and bin24.fa_assembly.RAST.CDS.2563_mRNA.
- Phosphate + Acetyl-CoA <-> CoA + Acetylphosphate in the cytosol. acetyl-CoA:phosphate acetyltransferase (EC 2.3.1.8), encoded by bin24.fa_assembly.RAST.CDS.2562_mRNA and bin24.fa_assembly.RAST.CDS.2562.

Transport, Peroxisomal
- H2O [extracellular space] <-> H2O [cytosol]. H2Ot5, encoded by bin24.fa_assembly.RAST.CDS.460_mRNA and bin24.fa_assembly.RAST.CDS.460.

Inositol phosphate metabolism
- H2O + Inositol 1-phosphate -> Phosphate + L-Inositol in the cytosol. 1D-myo-Inositol 1-phosphate phosphohydrolase (EC 3.1.3.25), encoded by bin24.fa_assembly.RAST.CDS.2623_mRNA and bin24.fa_assembly.RAST.CDS.2623.
- H2O + Inositol 4-phosphate -> Phosphate + L-Inositol in the cytosol. 1D-myo-Inositol 4-phosphate phosphohydrolase (EC 3.1.3.25), encoded by bin24.fa_assembly.RAST.CDS.2623_mRNA and bin24.fa_assembly.RAST.CDS.2623.

Selenoamino acid metabolism
- H2O + ATP + Selenomethionine -> Phosphate + PPi + H+ + Se-Adenosylselenomethionine in the cytosol. ATP:L-selenomethione S-adenosyltransferase (EC 2.5.1.6), encoded by bin24.fa_assembly.RAST.CDS.451_mRNA and bin24.fa_assembly.RAST.CDS.451 and bin24.fa_assembly.RAST.CDS.2407_mRNA and bin24.fa_assembly.RAST.CDS.2407.

Steroid hormone biosynthesis
- H2O + Estrone 3-sulfate <-> Sulfate + H+ + Estrone in the cytosol. Estrone 3-sulfate sulfohydrolase (EC 3.1.6.1, 3.1.6.2), encoded by bin24.fa_assembly.RAST.CDS.2413_mRNA and bin24.fa_assembly.RAST.CDS.1043_mRNA and bin24.fa_assembly.RAST.CDS.198_mRNA and bin24.fa_assembly.RAST.CDS.2440 and bin24.fa_assembly.RAST.CDS.197 and bin24.fa_assembly.RAST.CDS.2440_mRNA and bin24.fa_assembly.RAST.CDS.1509_mRNA and bin24.fa_assembly.RAST.CDS.1706_mRNA and bin24.fa_assembly.RAST.CDS.197_mRNA and bin24.fa_assembly.RAST.CDS.2413 and bin24.fa_assembly.RAST.CDS.1509 and bin24.fa_assembly.RAST.CDS.2525_mRNA and bin24.fa_assembly.RAST.CDS.2525 and bin24.fa_assembly.RAST.CDS.1030_mRNA and bin24.fa_assembly.RAST.CDS.1043 and bin24.fa_assembly.RAST.CDS.1706 and bin24.fa_assembly.RAST.CDS.198 and bin24.fa_assembly.RAST.CDS.1030.

L-lysine biosynthesis I
- Pyruvate + L-Aspartate4-semialdehyde -> 2 H2O + H+ + Dihydrodipicolinate in the cytosol. L-Aspartate-4-semialdehyde hydro-lyase (adding pyruvate and cyclizing) (EC 4.2.1.52), encoded by bin24.fa_assembly.RAST.CDS.2175_mRNA and bin24.fa_assembly.RAST.CDS.2175.

Carbon fixation in photosynthetic organisms
- Sedoheptulose 1,7-bisphosphate <-> Glycerone-phosphate + D-Erythrose4-phosphate in the cytosol. Sedoheptulose 1,7-bisphosphate D-glyceraldehyde-3-phosphate-lyase (EC 4.1.2.-, 4.1.2.13), encoded by bin24.fa_assembly.RAST.CDS.2389_mRNA and bin24.fa_assembly.RAST.CDS.2389.
- D-fructose-6-phosphate + Glyceraldehyde3-phosphate <-> D-Xylulose5-phosphate + D-Erythrose4-phosphate in the cytosol. D-Fructose 6-phosphate:D-glyceraldehyde-3-phosphate glycolaldehyde transferase (EC 2.2.1.1), encoded by (bin24.fa_assembly.RAST.CDS.2335_mRNA and bin24.fa_assembly.RAST.CDS.2335) or (bin24.fa_assembly.RAST.CDS.2334 and bin24.fa_assembly.RAST.CDS.2334_mRNA).

Peptidoglycan Metabolism
- ATP + NH3 + Undecaprenyl-diphospho-N-acetylmuramoyl-(N-acetylglucosamine)-L-alanyl-D-glutamyl-L-lysyl-D-alanyl-D-alanine -> ADP + Phosphate + H+ + Undecaprenyl-diphospho-N-acetylmuramoyl-(N-acetylglucosamine)-L-alanyl-D-glutaminyl-L-lysyl-D-alanyl-D-alanine in the cytosol. Undecaprenyl-diphospho-N-acetylmuramoyl-(N-acetylglucosamine)- (EC 6.3.1.2), encoded by bin24.fa_assembly.RAST.CDS.1164_mRNA and bin24.fa_assembly.RAST.CDS.1164.

Purine and Pyrimidine Biosynthesis
- H+ + dATP + GMP <-> GDP + dADP in the cytosol. guanylate kinase (GMP:dATP), encoded by bin24.fa_assembly.RAST.CDS.217 and bin24.fa_assembly.RAST.CDS.217_mRNA.

Lipoic acid metabolism
- ATP + Lipoate -> PPi + Lipoyl-AMP in the cytosol. ATP:lipoate adenylyltransferase (EC 2.7.7.63), encoded by bin24.fa_assembly.RAST.CDS.2602 and bin24.fa_assembly.RAST.CDS.2602_mRNA and bin24.fa_assembly.RAST.CDS.56 and bin24.fa_assembly.RAST.CDS.56_mRNA.
- ATP + (R)-Lipoic acid -> PPi + Lipoyl-AMP in the cytosol. ATP:lipoate adenylyltransferase (EC 2.7.7.63), encoded by bin24.fa_assembly.RAST.CDS.2602 and bin24.fa_assembly.RAST.CDS.2602_mRNA and bin24.fa_assembly.RAST.CDS.56 and bin24.fa_assembly.RAST.CDS.56_mRNA.

Lysine degradation
- L-Lysine <-> L-beta-Lysine in the cytosol. L-Lysine 2,3-aminomutase (EC 5.4.3.2), encoded by bin24.fa_assembly.RAST.CDS.2103_mRNA and bin24.fa_assembly.RAST.CDS.948_mRNA and bin24.fa_assembly.RAST.CDS.1265_mRNA and bin24.fa_assembly.RAST.CDS.1265 and bin24.fa_assembly.RAST.CDS.948 and bin24.fa_assembly.RAST.CDS.2103.
- 2-Oxo-6-aminocaproate -> H2O + H+ + delta1-Piperideine-2-carboxylate in the cytosol. 6-Amino-2-oxohexanoate cyclation, no gene assigned.

Citric Acid Cycle
- Fumarate + Menaquinol 8 <-> Succinate + Menaquinone 8 in the cytosol. fumarate reductase (EC 1.3.99.1), encoded by bin24.fa_assembly.RAST.CDS.1437_mRNA and bin24.fa_assembly.RAST.CDS.377_mRNA and bin24.fa_assembly.RAST.CDS.1599 and bin24.fa_assembly.RAST.CDS.1437 and bin24.fa_assembly.RAST.CDS.377 and bin24.fa_assembly.RAST.CDS.1600_mRNA and bin24.fa_assembly.RAST.CDS.1599_mRNA and bin24.fa_assembly.RAST.CDS.1600.
- Fumarate + 2-Demethylmenaquinol 8 <-> Succinate + 2-Demethylmenaquinone 8 in the cytosol. fumarate reductase (EC 1.3.99.1), encoded by bin24.fa_assembly.RAST.CDS.1437_mRNA and bin24.fa_assembly.RAST.CDS.377_mRNA and bin24.fa_assembly.RAST.CDS.1599 and bin24.fa_assembly.RAST.CDS.1437 and bin24.fa_assembly.RAST.CDS.377 and bin24.fa_assembly.RAST.CDS.1600_mRNA and bin24.fa_assembly.RAST.CDS.1599_mRNA and bin24.fa_assembly.RAST.CDS.1600.

Respiration
- ATP + Phosphate <-> ADP + PPi in the cytosol. polyphosphate kinase (EC 2.7.4.1), encoded by bin24.fa_assembly.RAST.CDS.1429_mRNA and bin24.fa_assembly.RAST.CDS.1429.
- ATP + PPi + H+ <-> ADP + Triphosphate in the cytosol. polyphosphate kinase (EC 2.7.4.1), encoded by bin24.fa_assembly.RAST.CDS.1429_mRNA and bin24.fa_assembly.RAST.CDS.1429.

Oxidoreduction of electron transfer metabolites
- NADH [cytosol] + 4.5 H+ [cytosol] + Ubiquinone-8 [cytosol] -> NAD [cytosol] + 3.5 H+ [extracellular space] + Ubiquinol-8 [cytosol]. NADH dehydrogenase (ubiquinone-8 & 3.5 protons) (EC 1.6.5.3), encoded by bin24.fa_assembly.RAST.CDS.1968_mRNA and bin24.fa_assembly.RAST.CDS.1966_mRNA and bin24.fa_assembly.RAST.CDS.1778 and bin24.fa_assembly.RAST.CDS.1198_mRNA and bin24.fa_assembly.RAST.CDS.1965 and bin24.fa_assembly.RAST.CDS.1202 and bin24.fa_assembly.RAST.CDS.1967_mRNA and bin24.fa_assembly.RAST.CDS.1552 and bin24.fa_assembly.RAST.CDS.1965_mRNA and bin24.fa_assembly.RAST.CDS.1196_mRNA and bin24.fa_assembly.RAST.CDS.1195 and bin24.fa_assembly.RAST.CDS.1195_mRNA and bin24.fa_assembly.RAST.CDS.1193 and bin24.fa_assembly.RAST.CDS.1967 and bin24.fa_assembly.RAST.CDS.1552_mRNA and bin24.fa_assembly.RAST.CDS.1196 and bin24.fa_assembly.RAST.CDS.2446_mRNA and bin24.fa_assembly.RAST.CDS.1778_mRNA and bin24.fa_assembly.RAST.CDS.1193_mRNA and bin24.fa_assembly.RAST.CDS.1197_mRNA and bin24.fa_assembly.RAST.CDS.2446 and bin24.fa_assembly.RAST.CDS.1194 and bin24.fa_assembly.RAST.CDS.1194_mRNA and bin24.fa_assembly.RAST.CDS.1966 and bin24.fa_assembly.RAST.CDS.1968 and bin24.fa_assembly.RAST.CDS.1202_mRNA and bin24.fa_assembly.RAST.CDS.1198 and bin24.fa_assembly.RAST.CDS.1197.

Glutathione metabolism
- H2O + GSH -> L-Glutamate + Cys-Gly in the cytosol. glutathione gamma-glutamylaminopeptidase (EC 2.3.2.2, 3.4.19.13), no gene assigned.
- H2O + Cys-Gly <-> Glycine + L-Cysteine in the cytosol. L-cysteinylglycine dipeptidase (EC 3.4.13.18, 3.4.11.1, 3.4.11.23, 3.4.11.2, 3.4.13.-), encoded by bin24.fa_assembly.RAST.CDS.1800 and bin24.fa_assembly.RAST.CDS.1800_mRNA.

heterolactic fermentation
- NAD + 6-Phospho-D-gluconate -> NADH + CO2 + D-Ribulose5-phosphate in the cytosol. rxn11040 (EC 1.1.1.343, 1.1.1.44), encoded by bin24.fa_assembly.RAST.CDS.1272 and bin24.fa_assembly.RAST.CDS.1446_mRNA and bin24.fa_assembly.RAST.CDS.1446 and bin24.fa_assembly.RAST.CDS.1272_mRNA.

Butanoate metabolism
- NAD + D-Malate -> NADH + CO2 + Pyruvate in the cytosol. (R)-Malate:NAD+ oxidoreductase (decarboxylating) (EC 1.1.1.83), encoded by bin24.fa_assembly.RAST.CDS.2275_mRNA and bin24.fa_assembly.RAST.CDS.2275.

superpathway of methylglyoxal degradation
- D-Lactate + Ubiquinone-8 -> Pyruvate + Ubiquinol-8 in the cytosol. D-lactate dehydrogenase (EC 1.1.2.4, 1.1.-.-, 1.1.5.-), encoded by bin24.fa_assembly.RAST.CDS.1004_mRNA and bin24.fa_assembly.RAST.CDS.1004.

aerobic respiration I (cytochrome c)
- NADH + H+ + Ubiquinone-8 -> NAD + Ubiquinol-8 in the cytosol. dihydronicotinamide adenine dinucleotide-coenzyme Q reductase (EC 1.6.5.2, 1.6.5.9, 1.6.5.3), encoded by (bin24.fa_assembly.RAST.CDS.1244 and bin24.fa_assembly.RAST.CDS.1709 and bin24.fa_assembly.RAST.CDS.1244_mRNA and bin24.fa_assembly.RAST.CDS.1709_mRNA) or (bin24.fa_assembly.RAST.CDS.302 and bin24.fa_assembly.RAST.CDS.302_mRNA).
- Succinate + Ubiquinone-8 -> Fumarate + Ubiquinol-8 in the cytosol. fumarate reductase complex (i.e. FRD, involved in anaerobic respiration, repressed in aerobic respiration) (EC 1.3.99.1, 1.3.5.1), encoded by bin24.fa_assembly.RAST.CDS.1437_mRNA and bin24.fa_assembly.RAST.CDS.377_mRNA and bin24.fa_assembly.RAST.CDS.1599 and bin24.fa_assembly.RAST.CDS.377 and bin24.fa_assembly.RAST.CDS.1437 and bin24.fa_assembly.RAST.CDS.1600_mRNA and bin24.fa_assembly.RAST.CDS.1599_mRNA and bin24.fa_assembly.RAST.CDS.1600.

acetoin degradation
- NAD + CoA + ACTN <-> NADH + Acetyl-CoA + H+ + Acetaldehyde in the cytosol. acetyl-CoA:acetoin O-acetyltransferase (EC 2.3.1.190), encoded by bin24.fa_assembly.RAST.CDS.2628 and bin24.fa_assembly.RAST.CDS.2628_mRNA.

Sulfur metabolism
- 3-phosphoadenylylsulfate + trdrd -> Adenosine 3-5-bisphosphate + H+ + Sulfite + trdox in the cytosol. adenosine 3',5'-bisphosphate,sulfite:oxidized-thioredoxin oxidoreductase (3'-phosphoadenosine-5'-phosphosulfate -forming) (EC 1.8.4.8), encoded by bin24.fa_assembly.RAST.CDS.1044 and bin24.fa_assembly.RAST.CDS.990.
- H2O + Homocysteine -> 2-Oxobutyrate + NH3 + H+ + H2S in the cytosol. L-homocysteine hydrogen-sulfide-lyase (deaminating; 2-oxobutanoate-forming) (EC 4.4.1.2), no gene assigned.

enterobacterial common antigen biosynthesis
- UDP-N-acetylglucosamine + Undecaprenylphosphate <-> UMP + Undecaprenyl diphospho N-acetyl-glucosamine in the cytosol. UDP-N-acetyl-D-glucosamine:undecaprenyl-phosphate N-acetyl-D-glucosamine phosphotransferase (EC 2.7.8.33), encoded by bin24.fa_assembly.RAST.CDS.2293_mRNA and bin24.fa_assembly.RAST.CDS.2293.

TCA cycle
- NAD + Dihydrolipoamide <-> NADH + H+ + Lipoamide in the cytosol. Dihydrolipoamide:NAD+ oxidoreductase (EC 1.8.1.4), encoded by bin24.fa_assembly.RAST.CDS.665 and bin24.fa_assembly.RAST.CDS.665_mRNA.

Carbon fixation pathways in prokaryotes
- FAD + Succinate + H+ -> Fumarate + FADH2 in the cytosol. Succinate:(acceptor) oxidoreductase (EC 1.3.99.1), encoded by bin24.fa_assembly.RAST.CDS.1437_mRNA and bin24.fa_assembly.RAST.CDS.377_mRNA and bin24.fa_assembly.RAST.CDS.1599 and bin24.fa_assembly.RAST.CDS.1437 and bin24.fa_assembly.RAST.CDS.377 and bin24.fa_assembly.RAST.CDS.1600_mRNA and bin24.fa_assembly.RAST.CDS.1599_mRNA and bin24.fa_assembly.RAST.CDS.1600.

Caprolactam degradation
- H2O + 2-Oxepanone <-> H+ + 6-Hydroxyhexanoate in the cytosol. epsilon-Caprolactone lactonohydrolase (EC 3.1.1.-, 3.1.1.17), encoded by bin24.fa_assembly.RAST.CDS.1743 and bin24.fa_assembly.RAST.CDS.1850 and bin24.fa_assembly.RAST.CDS.1850_mRNA and bin24.fa_assembly.RAST.CDS.1743_mRNA.

Aminobenzoate degradation
- H2O + 4-Nitrophenyl phosphate -> Phosphate + PNP in the cytosol. 4-Nitrophenyl phosphate phosphohydrolase (EC 3.1.3.1, 3.1.3.2, 3.1.3.41), encoded by bin24.fa_assembly.RAST.CDS.107 and bin24.fa_assembly.RAST.CDS.2584 and bin24.fa_assembly.RAST.CDS.107_mRNA and bin24.fa_assembly.RAST.CDS.2584_mRNA.

9-decynoate biosynthesis
- ATP + Decanoate + ACP -> PPi + AMP + H+ + Decanoyl-ACP in the cytosol. acyl-[acyl-carrier-protein] synthetase  (n-C10:0) (EC 6.2.1.20), encoded by bin24.fa_assembly.RAST.CDS.1329 or (bin24.fa_assembly.RAST.CDS.955 and bin24.fa_assembly.RAST.CDS.955_mRNA).

sedoheptulose bisphosphate bypass
- ATP + Sedoheptulose7-phosphate -> ADP + H+ + Sedoheptulose 1,7-bisphosphate in the cytosol. ATP:Sedoheptulose 7-phosphate 1-phosphotransferase (EC 2.7.1.11), encoded by bin24.fa_assembly.RAST.CDS.1811 and bin24.fa_assembly.RAST.CDS.1811_mRNA.

ROS Detoxification
- 2 H2O + 2 Cytochrome c3+ -> H2O2 + 2 H+ + 2 Cytochrome c2+ in the cytosol. Ferrocytochrome-c:hydrogen-peroxide oxidoreductase (EC 1.11.1.5), encoded by bin24.fa_assembly.RAST.CDS.2377_mRNA and bin24.fa_assembly.RAST.CDS.2377.

hydrogen oxidation II (aerobic, NAD)
- NAD + H2 -> NADH + H+ in the cytosol. Hydrogen:NAD+ oxidoreductase (EC 1.12.1.2, 1.12.1.5), encoded by bin24.fa_assembly.RAST.CDS.2179_mRNA and bin24.fa_assembly.RAST.CDS.2179.

thiazole biosynthesis II (aerobic bacteria)
- 1-deoxy-D-xylulose5-phosphate + Iminoglycine + C-terminal Gly-NH-CH(2)-C(O)SH residue -> 2 H2O + H+ + (2R,5Z)-4-methyl-5-[2-(phosphonatooxy)ethylidene]-2,5-dihydro-1,3-thiazole-2-carboxylate + C-terminal Gly-Gly residue in the cytosol. thiazole synthase (EC 2.8.1.10), encoded by bin24.fa_assembly.RAST.CDS.787_mRNA and bin24.fa_assembly.RAST.CDS.787.

methanogenesis from H2 and CO2
- H2O + Formyl-methanofurans + 2 Oxidizedferredoxin <-> CO2 + H+ + Methanofurans + 2 Reducedferredoxin in the cytosol. [c0] (EC 1.2.7.12), encoded by bin24.fa_assembly.RAST.CDS.368_mRNA and bin24.fa_assembly.RAST.CDS.368.
- H+ + H4MPT + Formyl-methanofurans -> 5-Formyl-H4MPT + Methanofurans in the cytosol. formylmethanofuran-tetrahydromethanopterin formyltransferase (EC 2.3.1.101), encoded by bin24.fa_assembly.RAST.CDS.794_mRNA and bin24.fa_assembly.RAST.CDS.794.

pyruvate fermentation to acetate and lactate I
- NAD + CoA + Pyruvate -> NADH + CO2 + Acetyl-CoA in the cytosol. pyruvate:NAD+ 2-oxidoreductase (CoA-acetylating) (EC 1.8.1.4, 1.2.4.1, 1.2.1.-, 2.3.1.12), encoded by bin24.fa_assembly.RAST.CDS.665 and bin24.fa_assembly.RAST.CDS.996 and bin24.fa_assembly.RAST.CDS.996_mRNA and bin24.fa_assembly.RAST.CDS.664 and bin24.fa_assembly.RAST.CDS.995_mRNA and bin24.fa_assembly.RAST.CDS.2629 and bin24.fa_assembly.RAST.CDS.2629_mRNA and bin24.fa_assembly.RAST.CDS.664_mRNA and bin24.fa_assembly.RAST.CDS.995 and bin24.fa_assembly.RAST.CDS.665_mRNA.

coenzyme B/coenzyme M regeneration III (coenzyme F420-dependent)
- CoM-S-S-CoB + 2 Reduced-Factor-F420 + 2 Oxidizedferredoxin -> 4 H+ + CoM + HTP + 2 Oxidized-Factor-F420 + 2 Reducedferredoxin in the cytosol. [c0] (EC 1.8.98.4), encoded by bin24.fa_assembly.RAST.CDS.1438_mRNA and bin24.fa_assembly.RAST.CDS.1438.

ATP biosynthesis
- ADP [cytosol] + Phosphate [cytosol] + 4 H+ [extracellular space] <-> H2O [cytosol] + ATP [cytosol] + 3 H+ [cytosol]. F(1)-ATPase (EC 3.6.3.14, 7.1.2.2), encoded by bin24.fa_assembly.RAST.CDS.829_mRNA and bin24.fa_assembly.RAST.CDS.1998_mRNA and bin24.fa_assembly.RAST.CDS.1999 and bin24.fa_assembly.RAST.CDS.1999_mRNA and bin24.fa_assembly.RAST.CDS.830 and bin24.fa_assembly.RAST.CDS.829 and bin24.fa_assembly.RAST.CDS.830_mRNA and bin24.fa_assembly.RAST.CDS.833_mRNA and bin24.fa_assembly.RAST.CDS.552 and bin24.fa_assembly.RAST.CDS.833 and bin24.fa_assembly.RAST.CDS.552_mRNA and bin24.fa_assembly.RAST.CDS.1998.

nitrate reduction I (denitrification)
- Nitrite [cytosol] + Nitrate [extracellular space] <-> Nitrite [extracellular space] + Nitrate [cytosol]. nitrate transport in via nitrite antiport (periplasm), encoded by (bin24.fa_assembly.RAST.CDS.2164 and bin24.fa_assembly.RAST.CDS.2164_mRNA) or bin24.fa_assembly.RAST.CDS.1908.

prenylated FMNH2 biosynthesis
- FMNH2 + DMAP <-> Phosphate + 3,3,4,5-tetramethyl-7-[(2S,3S,4R)-2,3,4-trihydroxy-5-(phosphonatooxy)pentyl]-2,3-dihydro-1H,7H-naphtho[1,8-fg]pteridine-9,11(8H,10H)-dione in the cytosol. [c0] (EC 2.5.1.129), encoded by bin24.fa_assembly.RAST.CDS.257 and bin24.fa_assembly.RAST.CDS.257_mRNA.

methyl-coenzyme M oxidation to CO2
- 5-formyl-H4SPT + Methanofurans -> H+ + tetrahydrosarcinapterin + Formyl-methanofurans in the cytosol. FTRMBARK-RXN (EC 2.3.1.-), encoded by bin24.fa_assembly.RAST.CDS.794_mRNA and bin24.fa_assembly.RAST.CDS.794.

L-lysine degradation V
- H2O + O2 + D-Lysine -> NH3 + H2O2 + 2-Oxo-6-aminocaproate in the cytosol. [c0], encoded by bin24.fa_assembly.RAST.CDS.350 and bin24.fa_assembly.RAST.CDS.350_mRNA.

methylerythritol phosphate pathway I
- H2O + 1-Hydroxy-2-methyl-2-butenyl 4-diphosphate + Oxidized-flavodoxins <-> 2 H+ + 2-C-methyl-D-erythritol2-4-cyclodiphosphate + Reduced-flavodoxins in the cytosol. [c0] (EC 1.17.7.3), encoded by bin24.fa_assembly.RAST.CDS.232 and bin24.fa_assembly.RAST.CDS.232_mRNA.

methanofuran biosynthesis
- ATP + L-Glutamate + Tyramine -> ADP + Phosphate + H+ + (2S)-2-azaniumyl-5-{[2-(4-hydroxyphenyl)ethyl]amino}-5-oxopentanoate in the cytosol. [c0] (EC 6.3.4.24), encoded by bin24.fa_assembly.RAST.CDS.453 and bin24.fa_assembly.RAST.CDS.453_mRNA.
- (2S)-2-azaniumyl-5-{[2-(4-hydroxyphenyl)ethyl]amino}-5-oxopentanoate + 5-(aminomethyl)-3-furanmethanol diphosphate -> PPi + H+ + (2S)-2-azaniumyl-5-{[2-(4-{[5-(azaniumylmethyl)furan-3-yl]methoxy}phenyl)ethyl]amino}-5-oxopentanoate in the cytosol. [c0] (EC 2.5.1.131), encoded by bin24.fa_assembly.RAST.CDS.454_mRNA and bin24.fa_assembly.RAST.CDS.454.

lipoate biosynthesis and incorporation III (Bacillus)
- Octanoyl-ACP + Gcv-H <-> H+ + ACP + N(6)-octanoyl-L-lysine residue in the cytosol. octanoyl:GcvH transferase (EC 2.3.1.181), encoded by bin24.fa_assembly.RAST.CDS.1876 and bin24.fa_assembly.RAST.CDS.1876_mRNA.

Entner-Doudoroff pathway III (semi-phosphorylative)
- H2O + NAD + Glyceraldehyde3-phosphate <-> NADH + 2 H+ + 3-Phosphoglycerate in the cytosol. RXN-3443 (EC 1.2.1.3), encoded by bin24.fa_assembly.RAST.CDS.1756 and bin24.fa_assembly.RAST.CDS.1756_mRNA.

thioredoxin pathway
- NADP + Red-Thioredoxin <-> NADPH + H+ + Ox-Thioredoxin in the cytosol. NADPH-thioredoxin reductase (EC 1.8.1.9), encoded by bin24.fa_assembly.RAST.CDS.2532_mRNA and bin24.fa_assembly.RAST.CDS.2532.

glycogen degradation I
- Phosphate + Maltotetraose <-> Glucose-1-phosphate + Amylotriose in the cytosol. maltodextrin phosphorylase (EC 2.4.1.1), encoded by bin24.fa_assembly.RAST.CDS.1171_mRNA and bin24.fa_assembly.RAST.CDS.1171.

thiazole component of thiamine diphosphate biosynthesis I
- L-Cysteine + Sulfur-Carrier-Proteins-ThiI -> L-Alanine + C15812 in the cytosol. cysteine:[ThiI sulfur-carrier protein]-L-cysteine sulfurtransferase desulfurase, encoded by bin24.fa_assembly.RAST.CDS.1253_mRNA and bin24.fa_assembly.RAST.CDS.650 and bin24.fa_assembly.RAST.CDS.650_mRNA and bin24.fa_assembly.RAST.CDS.2209 and bin24.fa_assembly.RAST.CDS.2209_mRNA and bin24.fa_assembly.RAST.CDS.1253 and bin24.fa_assembly.RAST.CDS.761.

Tryptophan metabolism
- 2-Amino-3-carboxymuconate semialdehyde -> H2O + Quinolinate in the cytosol. rxn02989, no gene assigned.

Nucleotide Salvage Pathway
- H2O + ATP + H+ -> NH3 + ITP in the cytosol. ATP aminohydrolase (EC 3.5.4.18), no gene assigned.

aminopropanol phosphate biosynthesis II
- H+ + L-2-Amino-acetoacetate -> CO2 + Aminoacetone in the cytosol. L-2-amino-3-oxobutanoate decarboxylation (spontaneous), no gene assigned.

L-lysine degradation VII
- H2O2 + 2-Oxo-6-aminocaproate -> H2O + CO2 + 5-Aminopentanoate in the cytosol. RXN-8243, no gene assigned.

superpathway of (Kdo)2-lipid A biosynthesis
- D-Ribulose5-phosphate -> D-Arabinose5-phosphate in the cytosol. D-arabinose-5-phosphate aldose-ketose-isomerase (EC 5.3.1.13), no gene assigned.

Valine, leucine, and isoleucine metabolism
- NAD + 2-Isopropylmalate -> NADH + CO2 + 4MOP in the cytosol. 3-isopropylmalate dehydrogenase, no gene assigned.

Teichoic acid biosynthesis
- all-trans-Hexaprenyl diphosphate + Isopentenyldiphosphate -> PPi + H+ + all-trans-Heptaprenyl diphosphate in the cytosol. trans-hexaprenyltranstransferase (EC 2.5.1.30, 2.5.1.-), no gene assigned.

superpathway of phospholipid biosynthesis I (bacteria)
- Glycerol-3-phosphate + strcoa -> CoA + 1-octadecanoyl-sn-glycerol 3-phosphate in the cytosol. acyl-CoA:sn-glycerol-3-phosphate 1-O-acyltransferase (EC 2.3.1.15), no gene assigned.

Ascorbate and aldarate metabolism
- Pyruvate + Tartronate semialdehyde -> 5-Dehydro-4-deoxy-D-glucarate in the cytosol. 5-Dehydro-4-deoxy-D-glucarate tartronate-semialdehyde-lyase (EC 4.1.2.20), no gene assigned.
- 5-Dehydro-4-deoxy-D-glucarate + H+ -> H2O + CO2 + 2,5-Dioxopentanoate in the cytosol. 5-Dehydro-4-deoxy-D-glucarate hydro-lyase (decarboxylating) (EC 4.2.1.41), no gene assigned.

rubber biosynthesis
- Isopentenyldiphosphate + Farnesyldiphosphate -> trans,trans,cis-Geranylgeranyl diphosphate + PPi + H+ in the cytosol. Farnesyl diphosphate:Isopentenyl diphosphate farnesyl cistransferase (EC 2.5.1.-), no gene assigned.

D-Alanine metabolism
- L-Alanine -> D-Alanine in the cytosol. alanine racemase (EC 5.1.1.1), no gene assigned.
- ATP + 2 D-Alanine -> ADP + Phosphate + H+ + Ala-Ala in the cytosol. D-AlanineD-Alanine ligase (ADP-forming) (EC 6.3.2.4), no gene assigned.